Pathway: Biosynthesis of secondary metabolites - Pseudopedobacter saltans (part 1 of 2)
KEGG pathway psn01110
Organism: Pseudopedobacter saltans (Prokaryotes > Bacteria > Bacteroidota > Pseudopedobacter)
Derived from the reference map by orthology, which does not show that the pathway is active here.
Class: Pathway map

Valine/isoleucine biosynthesis, pyruvate => valine / 2-oxobutanoate => isoleucine (module M00019, complete in this genome):
(1) Pyruvate <=> (S)-2-Acetolactate. (S)-2-Acetolactate + CO2 <=> 2 Pyruvate (R00226, EC 2.2.1.6). Catalysed by acetolactate synthase I/II/III large subunit: Pedsa_2350; acetolactate synthase I/III small subunit: Pedsa_2351.
(2) (S)-2-Acetolactate <=> 3-Hydroxy-3-methyl-2-oxobutanoic acid (R05071, EC 1.1.1.86). Catalysed by ketol-acid reductoisomerase: Pedsa_2353.
(3) 3-Hydroxy-3-methyl-2-oxobutanoic acid <=> (R)-2,3-Dihydroxy-3-methylbutanoate. (R)-2,3-Dihydroxy-3-methylbutanoate + NADP+ <=> 3-Hydroxy-3-methyl-2-oxobutanoic acid + NADPH + H+ (R04440, EC 1.1.1.86). Catalysed by ketol-acid reductoisomerase: Pedsa_2353.
Alternative to steps 2-3: (S)-2-Acetolactate => (R)-2,3-Dihydroxy-3-methylbutanoate. (R)-2,3-Dihydroxy-3-methylbutanoate + NADP+ <=> (S)-2-Acetolactate + NADPH + H+ (R04439, EC 1.1.1.86). Catalysed by ketol-acid reductoisomerase: Pedsa_2353.
(4) (R)-2,3-Dihydroxy-3-methylbutanoate <=> 3-Methyl-2-oxobutanoic acid. (R)-2,3-Dihydroxy-3-methylbutanoate <=> 3-Methyl-2-oxobutanoic acid + H2O (R04441, EC 4.2.1.9). Catalysed by dihydroxy-acid dehydratase: Pedsa_2349.
(5) 3-Methyl-2-oxobutanoic acid <=> L-Valine. L-Valine + 2-Oxoglutarate <=> 3-Methyl-2-oxobutanoic acid + L-Glutamate (R01214, EC 2.6.1.42). Catalysed by branched-chain amino acid aminotransferase: Pedsa_2348, Pedsa_3571.
(6) New starting compound: 2-Oxobutanoate <=> (S)-2-Aceto-2-hydroxybutanoate. Pyruvate + 2-Oxobutanoate <=> (S)-2-Aceto-2-hydroxybutanoate + CO2 (R08648, EC 2.2.1.6). Catalysed by acetolactate synthase I/II/III large subunit: Pedsa_2350; acetolactate synthase I/III small subunit: Pedsa_2351.
(7) (S)-2-Aceto-2-hydroxybutanoate <=> (R)-3-Hydroxy-3-methyl-2-oxopentanoate (R05069, EC 1.1.1.86). Catalysed by ketol-acid reductoisomerase: Pedsa_2353.
(8) (R)-3-Hydroxy-3-methyl-2-oxopentanoate <=> (R)-2,3-Dihydroxy-3-methylpentanoate. (R)-2,3-Dihydroxy-3-methylpentanoate + NADP+ <=> (R)-3-Hydroxy-3-methyl-2-oxopentanoate + NADPH + H+ (R05068, EC 1.1.1.86). Catalysed by ketol-acid reductoisomerase: Pedsa_2353.
(9) (R)-2,3-Dihydroxy-3-methylpentanoate <=> (S)-3-Methyl-2-oxopentanoic acid. (R)-2,3-Dihydroxy-3-methylpentanoate <=> (S)-3-Methyl-2-oxopentanoic acid + H2O (R05070, EC 4.2.1.9). Catalysed by dihydroxy-acid dehydratase: Pedsa_2349.
(10) (S)-3-Methyl-2-oxopentanoic acid <=> L-Isoleucine. L-Isoleucine + 2-Oxoglutarate <=> (S)-3-Methyl-2-oxopentanoic acid + L-Glutamate (R02199, EC 2.6.1.42). Catalysed by branched-chain amino acid aminotransferase: Pedsa_2348, Pedsa_3571.

Histidine biosynthesis, PRPP => histidine (module M00026, complete in this genome):
(1) 5-Phospho-alpha-D-ribose 1-diphosphate <=> 1-(5-Phospho-D-ribosyl)-ATP. 1-(5-Phospho-D-ribosyl)-ATP + Diphosphate <=> ATP + 5-Phospho-alpha-D-ribose 1-diphosphate (R01071, EC 2.4.2.17). Catalysed by ATP phosphoribosyltransferase: Pedsa_1713.
(2) 1-(5-Phospho-D-ribosyl)-ATP <=> Phosphoribosyl-AMP. 1-(5-Phospho-D-ribosyl)-ATP + H2O <=> Phosphoribosyl-AMP + Diphosphate (R04035, EC 3.6.1.31). Catalysed by phosphoribosyl-AMP cyclohydrolase / phosphoribosyl-ATP pyrophosphohydrolase: Pedsa_1720.
(3) Phosphoribosyl-AMP <=> 5-(5-Phospho-D-ribosylaminoformimino)-1-(5-phosphoribosyl)-imidazole-4-carboxamide. Phosphoribosyl-AMP + H2O <=> 5-(5-Phospho-D-ribosylaminoformimino)-1-(5-phosphoribosyl)-imidazole-4-carboxamide (R04037, EC 3.5.4.19). Catalysed by phosphoribosyl-AMP cyclohydrolase / phosphoribosyl-ATP pyrophosphohydrolase: Pedsa_1720.
(4) 5-(5-Phospho-D-ribosylaminoformimino)-1-(5-phosphoribosyl)-imidazole-4-carboxamide <=> N-(5'-Phospho-D-1'-ribulosylformimino)-5-amino-1-(5''-phospho-D-ribosyl)-4-imidazolecarboxamide (R04640, EC 5.3.1.16). Catalysed by phosphoribosylformimino-5-aminoimidazole carboxamide ribotide isomerase: Pedsa_1718.
(5) N-(5'-Phospho-D-1'-ribulosylformimino)-5-amino-1-(5''-phospho-D-ribosyl)-4-imidazolecarboxamide <=> D-erythro-1-(Imidazol-4-yl)glycerol 3-phosphate. N-(5'-Phospho-D-1'-ribulosylformimino)-5-amino-1-(5''-phospho-D-ribosyl)-4-imidazolecarboxamide + L-Glutamine <=> D-erythro-1-(Imidazol-4-yl)glycerol 3-phosphate + 1-(5'-Phosphoribosyl)-5-amino-4-imidazolecarboxamide + L-Glutamate (R04558, EC 4.3.2.10). Catalysed by imidazole glycerol-phosphate synthase subunit HisF: Pedsa_1719; imidazole glycerol-phosphate synthase subunit HisH: Pedsa_1717.
(6) D-erythro-1-(Imidazol-4-yl)glycerol 3-phosphate <=> 3-(Imidazol-4-yl)-2-oxopropyl phosphate. D-erythro-1-(Imidazol-4-yl)glycerol 3-phosphate <=> 3-(Imidazol-4-yl)-2-oxopropyl phosphate + H2O (R03457, EC 4.2.1.19). Catalysed by imidazoleglycerol-phosphate dehydratase / histidinol-phosphatase: Pedsa_1716.
(7) 3-(Imidazol-4-yl)-2-oxopropyl phosphate <=> L-Histidinol phosphate. L-Histidinol phosphate + 2-Oxoglutarate <=> 3-(Imidazol-4-yl)-2-oxopropyl phosphate + L-Glutamate (R03243, EC 2.6.1.9). Catalysed by histidinol-phosphate aminotransferase: Pedsa_1715.
(8) L-Histidinol phosphate <=> L-Histidinol. L-Histidinol phosphate + H2O <=> L-Histidinol + Orthophosphate (R03013, EC 3.1.3.15). Catalysed by imidazoleglycerol-phosphate dehydratase / histidinol-phosphatase: Pedsa_1716.
(9) L-Histidinol <=> L-Histidinal. L-Histidinol + NAD+ <=> L-Histidinal + NADH + H+ (R03012, EC 1.1.1.23). Catalysed by histidinol dehydrogenase: Pedsa_1714.
(10) L-Histidinal <=> L-Histidine. L-Histidinal + H2O + NAD+ <=> L-Histidine + NADH + H+ (R01163, EC 1.1.1.23). Catalysed by histidinol dehydrogenase: Pedsa_1714.

Heme biosynthesis, plants and bacteria, glutamate => heme (module M00121, complete in this genome):
(1) L-Glutamate <=> L-Glutamyl-tRNA(Glu). tRNA(Glu) + L-Glutamate + ATP <=> L-Glutamyl-tRNA(Glu) + Diphosphate + AMP (R05578, EC 6.1.1.17). Catalysed by glutamyl-tRNA synthetase: Pedsa_2827.
(2) L-Glutamyl-tRNA(Glu) <=> (S)-4-Amino-5-oxopentanoate. L-Glutamyl-tRNA(Glu) + NADPH + H+ <=> (S)-4-Amino-5-oxopentanoate + tRNA(Glu) + NADP+ (R04109, EC 1.2.1.70). Catalysed by glutamyl-tRNA reductase: Pedsa_0221.
(3) (S)-4-Amino-5-oxopentanoate <=> 5-Aminolevulinate. 5-Aminolevulinate <=> (S)-4-Amino-5-oxopentanoate (R02272, EC 5.4.3.8). Catalysed by glutamate-1-semialdehyde 2,1-aminomutase: Pedsa_0224.
(4) 5-Aminolevulinate <=> Porphobilinogen. 2 5-Aminolevulinate <=> Porphobilinogen + 2 H2O (R00036, EC 4.2.1.24). Catalysed by porphobilinogen synthase: Pedsa_0223.
(5) Porphobilinogen <=> Hydroxymethylbilane. 4 Porphobilinogen + H2O <=> Hydroxymethylbilane + 4 Ammonia (R00084, EC 2.5.1.61). Catalysed by hydroxymethylbilane synthase: Pedsa_0222.
(6) Hydroxymethylbilane <=> Uroporphyrinogen III. Hydroxymethylbilane <=> Uroporphyrinogen III + H2O (R03165, EC 4.2.1.75). Catalysed by uroporphyrinogen-III synthase: Pedsa_2523.
(7) Uroporphyrinogen III <=> Coproporphyrinogen III. Uroporphyrinogen III <=> Coproporphyrinogen III + 4 CO2 (R03197, EC 4.1.1.37). Catalysed by uroporphyrinogen decarboxylase: Pedsa_0228.
(8) Coproporphyrinogen III <=> Protoporphyrinogen IX. Coproporphyrinogen III + Oxygen <=> Protoporphyrinogen IX + 2 CO2 + 2 H2O (R03220, EC 1.3.3.3). Catalysed by coproporphyrinogen III oxidase: Pedsa_0199. Alternatively: Coproporphyrinogen III + 2 S-Adenosyl-L-methionine <=> Protoporphyrinogen IX + 2 CO2 + 2 L-Methionine + 2 5'-Deoxyadenosine (R06895, EC 1.3.98.3). Catalysed by oxygen-independent coproporphyrinogen III oxidase: Pedsa_0375.
(9) Protoporphyrinogen IX => Protoporphyrin. Protoporphyrinogen IX + 3 Acceptor <=> Protoporphyrin + 3 Reduced acceptor (R12605, EC 1.3.99.-). Catalysed by protoporphyrinogen IX oxidase: Pedsa_0229.
(10) Protoporphyrin <=> Heme. Protoporphyrin + Fe2+ <=> Heme + 2 H+ (R00310, EC 4.98.1.1). Catalysed by protoporphyrin/coproporphyrin ferrochelatase: Pedsa_3840.

C5 isoprenoid biosynthesis, non-mevalonate pathway (module M00096, complete in this genome):
(1) D-Glyceraldehyde 3-phosphate + Pyruvate <=> 1-Deoxy-D-xylulose 5-phosphate. Pyruvate + D-Glyceraldehyde 3-phosphate <=> 1-Deoxy-D-xylulose 5-phosphate + CO2 (R05636, EC 2.2.1.7). Catalysed by 1-deoxy-D-xylulose-5-phosphate synthase: Pedsa_3256.
(2) 1-Deoxy-D-xylulose 5-phosphate <=> 2-C-Methyl-D-erythritol 4-phosphate. 2-C-Methyl-D-erythritol 4-phosphate + NADP+ <=> 1-Deoxy-D-xylulose 5-phosphate + NADPH + H+ (R05688, EC 1.1.1.267). Catalysed by 1-deoxy-D-xylulose-5-phosphate reductoisomerase: Pedsa_0615.
(3) 2-C-Methyl-D-erythritol 4-phosphate <=> 4-(Cytidine 5'-diphospho)-2-C-methyl-D-erythritol. 2-C-Methyl-D-erythritol 4-phosphate + CTP <=> 4-(Cytidine 5'-diphospho)-2-C-methyl-D-erythritol + Diphosphate (R05633, EC 2.7.7.60). Catalysed by 2-C-methyl-D-erythritol 4-phosphate cytidylyltransferase: Pedsa_1127.
(4) 4-(Cytidine 5'-diphospho)-2-C-methyl-D-erythritol <=> 2-Phospho-4-(cytidine 5'-diphospho)-2-C-methyl-D-erythritol. 4-(Cytidine 5'-diphospho)-2-C-methyl-D-erythritol + ATP <=> 2-Phospho-4-(cytidine 5'-diphospho)-2-C-methyl-D-erythritol + ADP (R05634, EC 2.7.1.148). Catalysed by 4-diphosphocytidyl-2-C-methyl-D-erythritol kinase: Pedsa_2042.
(5) 2-Phospho-4-(cytidine 5'-diphospho)-2-C-methyl-D-erythritol <=> 2-C-Methyl-D-erythritol 2,4-cyclodiphosphate. 2-Phospho-4-(cytidine 5'-diphospho)-2-C-methyl-D-erythritol <=> 2-C-Methyl-D-erythritol 2,4-cyclodiphosphate + CMP (R05637, EC 4.6.1.12). Catalysed by 2-C-methyl-D-erythritol 2,4-cyclodiphosphate synthase: Pedsa_2907.
(6) 2-C-Methyl-D-erythritol 2,4-cyclodiphosphate <=> 1-Hydroxy-2-methyl-2-butenyl 4-diphosphate. 2-C-Methyl-D-erythritol 2,4-cyclodiphosphate + 2 Reduced ferredoxin <=> 1-Hydroxy-2-methyl-2-butenyl 4-diphosphate + H2O + 2 Oxidized ferredoxin (R08689, EC 1.17.7.1). Catalysed by (E)-4-hydroxy-3-methylbut-2-enyl-diphosphate synthase: Pedsa_2235. Alternatively: 1-Hydroxy-2-methyl-2-butenyl 4-diphosphate + H2O + Oxidized flavodoxin <=> 2-C-Methyl-D-erythritol 2,4-cyclodiphosphate + Reduced flavodoxin (R10859, EC 1.17.7.3). Catalysed by (E)-4-hydroxy-3-methylbut-2-enyl-diphosphate synthase: Pedsa_2235.
(7) 1-Hydroxy-2-methyl-2-butenyl 4-diphosphate <=> Isopentenyl diphosphate. 1-Hydroxy-2-methyl-2-butenyl 4-diphosphate + 2 Reduced ferredoxin + 2 H+ <=> Isopentenyl diphosphate + 2 Oxidized ferredoxin + H2O (R05884, EC 1.17.7.4). Catalysed by 4-hydroxy-3-methylbut-2-en-1-yl diphosphate reductase: Pedsa_3839.
(8) Isopentenyl diphosphate <=> Dimethylallyl diphosphate (R01123, EC 5.3.3.2). Catalysed by isopentenyl-diphosphate Delta-isomerase: Pedsa_1722.

Tryptophan biosynthesis, chorismate => tryptophan (module M00023, complete in this genome):
(1) Chorismate <=> Anthranilate. Chorismate + Ammonia <=> Anthranilate + Pyruvate + H2O (R00985, EC 4.1.3.27). Catalysed by anthranilate synthase component I: Pedsa_2857; anthranilate synthase component II: Pedsa_2855. Alternatively: Chorismate + L-Glutamine <=> Anthranilate + Pyruvate + L-Glutamate (R00986, EC 4.1.3.27). Catalysed by anthranilate synthase component I: Pedsa_2857; anthranilate synthase component II: Pedsa_2855.
(2) Anthranilate <=> N-(5-Phospho-D-ribosyl)anthranilate. N-(5-Phospho-D-ribosyl)anthranilate + Diphosphate <=> Anthranilate + 5-Phospho-alpha-D-ribose 1-diphosphate (R01073, EC 2.4.2.18). Catalysed by anthranilate phosphoribosyltransferase: Pedsa_1398.
(3) N-(5-Phospho-D-ribosyl)anthranilate <=> 1-(2-Carboxyphenylamino)-1-deoxy-D-ribulose 5-phosphate (R03509, EC 5.3.1.24). Catalysed by phosphoribosylanthranilate isomerase: Pedsa_1397.
(4) 1-(2-Carboxyphenylamino)-1-deoxy-D-ribulose 5-phosphate <=> Indoleglycerol phosphate. 1-(2-Carboxyphenylamino)-1-deoxy-D-ribulose 5-phosphate <=> Indoleglycerol phosphate + CO2 + H2O (R03508, EC 4.1.1.48). Catalysed by indole-3-glycerol phosphate synthase: Pedsa_2854.
(5) Indoleglycerol phosphate <=> L-Tryptophan. L-Serine + Indoleglycerol phosphate <=> L-Tryptophan + D-Glyceraldehyde 3-phosphate + H2O (R02722, EC 4.2.1.20). Catalysed by tryptophan synthase alpha chain: Pedsa_1395; tryptophan synthase beta chain: Pedsa_0536, Pedsa_1396.

Threonine biosynthesis, aspartate => homoserine => threonine (module M00018, complete in this genome):
(1) L-Aspartate <=> 4-Phospho-L-aspartate. ATP + L-Aspartate <=> ADP + 4-Phospho-L-aspartate (R00480, EC 2.7.2.4). Catalysed by aspartate kinase: Pedsa_0917, Pedsa_1481; bifunctional aspartokinase / homoserine dehydrogenase 1: Pedsa_3397.
(2) 4-Phospho-L-aspartate <=> L-Aspartate 4-semialdehyde. L-Aspartate 4-semialdehyde + Orthophosphate + NADP+ <=> 4-Phospho-L-aspartate + NADPH + H+ (R02291, EC 1.2.1.11). Catalysed by aspartate-semialdehyde dehydrogenase: Pedsa_3832.
(3) L-Aspartate 4-semialdehyde <=> L-Homoserine. L-Homoserine + NAD+ <=> L-Aspartate 4-semialdehyde + NADH + H+ (R01773, EC 1.1.1.3). Catalysed by homoserine dehydrogenase: Pedsa_1157; bifunctional aspartokinase / homoserine dehydrogenase 1: Pedsa_3397. Alternatively: L-Homoserine + NADP+ <=> L-Aspartate 4-semialdehyde + NADPH + H+ (R01775, EC 1.1.1.3). Catalysed by homoserine dehydrogenase: Pedsa_1157; bifunctional aspartokinase / homoserine dehydrogenase 1: Pedsa_3397.
(4) L-Homoserine <=> O-Phospho-L-homoserine. ATP + L-Homoserine <=> ADP + O-Phospho-L-homoserine (R01771, EC 2.7.1.39). Catalysed by homoserine kinase: Pedsa_3398.
(5) O-Phospho-L-homoserine <=> L-Threonine. O-Phospho-L-homoserine + H2O <=> L-Threonine + Orthophosphate (R01466, EC 4.2.3.1). Catalysed by threonine synthase: Pedsa_3401.

Lycopene biosynthesis, geranylgeranyl-PP => lycopene (module M00097, complete in this genome):
(1) Geranylgeranyl diphosphate <=> Prephytoene diphosphate. 2 Geranylgeranyl diphosphate <=> Diphosphate + Prephytoene diphosphate (R02065, EC 2.5.1.32). Catalysed by 15-cis-phytoene synthase: Pedsa_2218.
(2) Prephytoene diphosphate <=> 15-cis-Phytoene. Prephytoene diphosphate <=> Diphosphate + 15-cis-Phytoene (R04218, EC 2.5.1.32). Catalysed by 15-cis-phytoene synthase: Pedsa_2218.
(3) 15-cis-Phytoene <=> 15,9'-dicis-Phytofluene. Reaction R09653. No gene is listed for this step.
(4) 15,9'-dicis-Phytofluene <=> 9,15,9'-tricis-zeta-Carotene. Reaction R09654. No gene is listed for this step.
(5) 9,15,9'-tricis-zeta-Carotene <=> 9,9'-dicis-zeta-Carotene. Reaction R09655. No gene is listed for this step.
(6) 9,9'-dicis-zeta-Carotene <=> 7,9,9'-tricis-Neurosporene. Reaction R09656. No gene is listed for this step.
(7) 7,9,9'-tricis-Neurosporene <=> 7,9,7',9'-tetracis-Lycopene. Reaction R09658. No gene is listed for this step.
(8) 7,9,7',9'-tetracis-Lycopene <=> Lycopene. Reaction R07512. No gene is listed for this step.
(9) From the product of step 2: 15-cis-Phytoene <=> all-trans-Phytofluene. 15-cis-Phytoene + Acceptor <=> all-trans-Phytofluene + Reduced acceptor (R09692, EC 1.3.99.28, 1.3.99.29, 1.3.99.31). Catalysed by phytoene desaturase: Pedsa_2217.
(10) all-trans-Phytofluene <=> all-trans-zeta-Carotene. all-trans-Phytofluene + Acceptor <=> all-trans-zeta-Carotene + Reduced acceptor (R04787, EC 1.3.99.28, 1.3.99.29, 1.3.99.31). Catalysed by phytoene desaturase: Pedsa_2217.
(11) all-trans-zeta-Carotene <=> all-trans-Neurosporene. all-trans-zeta-Carotene + Reduced acceptor + Oxygen <=> all-trans-Neurosporene + 2 H2O + Acceptor (R04798, EC 1.3.99.26, 1.3.99.28, 1.3.99.31). Catalysed by phytoene desaturase: Pedsa_2217.
(12) all-trans-Neurosporene <=> Lycopene. all-trans-Neurosporene + Reduced acceptor + Oxygen <=> Lycopene + Acceptor + 2 H2O (R04800, EC 1.3.99.26, 1.3.99.31). Catalysed by phytoene desaturase: Pedsa_2217.

Leucine biosynthesis, 2-oxoisovalerate => 2-oxoisocaproate (module M00432, complete in this genome):
(1) 3-Methyl-2-oxobutanoic acid + Acetyl-CoA <=> alpha-Isopropylmalate. alpha-Isopropylmalate + CoA <=> Acetyl-CoA + 3-Methyl-2-oxobutanoic acid + H2O (R01213, EC 2.3.3.13). Catalysed by 2-isopropylmalate synthase: Pedsa_2355.
(2) alpha-Isopropylmalate <=> (2R,3S)-3-Isopropylmalate. alpha-Isopropylmalate <=> 2-Isopropylmaleate + H2O (R03968, EC 4.2.1.33). Catalysed by 3-isopropylmalate/(R)-2-methylmalate dehydratase large subunit: Pedsa_2356; 3-isopropylmalate/(R)-2-methylmalate dehydratase small subunit: Pedsa_2357. Then: (2R,3S)-3-Isopropylmalate <=> 2-Isopropylmaleate + H2O (R04001, EC 4.2.1.33). Catalysed by 3-isopropylmalate/(R)-2-methylmalate dehydratase large subunit: Pedsa_2356; 3-isopropylmalate/(R)-2-methylmalate dehydratase small subunit: Pedsa_2357.
(3) (2R,3S)-3-Isopropylmalate => 4-Methyl-2-oxopentanoate. (2R,3S)-3-Isopropylmalate + NAD+ <=> (2S)-2-Isopropyl-3-oxosuccinate + NADH + H+ (R04426, EC 1.1.1.85). Catalysed by 3-isopropylmalate dehydrogenase: Pedsa_2359. Then: 4-Methyl-2-oxopentanoate + CO2 <=> (2S)-2-Isopropyl-3-oxosuccinate (R01652). Non-enzymatic.

dTDP-L-Rha biosynthesis, Glc-1P => dTDP-L-Rha (module M00793, complete in this genome):
(1) D-Glucose 1-phosphate <=> dTDP-glucose. dTTP + D-Glucose 1-phosphate <=> Diphosphate + dTDP-glucose (R02328, EC 2.7.7.24). Catalysed by glucose-1-phosphate thymidylyltransferase: Pedsa_3224.
(2) dTDP-glucose <=> dTDP-4-oxo-6-deoxy-D-glucose. dTDP-glucose <=> dTDP-4-oxo-6-deoxy-D-glucose + H2O (R06513, EC 4.2.1.46). Catalysed by dTDP-glucose 4,6-dehydratase: Pedsa_3846, Pedsa_3848.
(3) dTDP-4-oxo-6-deoxy-D-glucose <=> dTDP-4-dehydro-beta-L-rhamnose (R06514, EC 5.1.3.13). Catalysed by dTDP-4-dehydrorhamnose 3,5-epimerase: Pedsa_2609.
(4) dTDP-4-dehydro-beta-L-rhamnose <=> dTDP-L-rhamnose. dTDP-L-rhamnose + NADP+ <=> dTDP-4-dehydro-beta-L-rhamnose + NADPH + H+ (R02777, EC 1.1.1.133). Catalysed by dTDP-4-dehydrorhamnose reductase: Pedsa_2343.

C10-C20 isoprenoid biosynthesis, bacteria (module M00364, complete in this genome):
(1) Dimethylallyl diphosphate + Isopentenyl diphosphate <=> Geranyl diphosphate. Dimethylallyl diphosphate + Isopentenyl diphosphate <=> Diphosphate + Geranyl diphosphate (R01658, EC 2.5.1.1). Catalysed by geranylgeranyl diphosphate synthase, type II: Pedsa_1243.
(2) Geranyl diphosphate + Isopentenyl diphosphate <=> trans,trans-Farnesyl diphosphate. Geranyl diphosphate + Isopentenyl diphosphate <=> Diphosphate + trans,trans-Farnesyl diphosphate (R02003, EC 2.5.1.10). Catalysed by geranylgeranyl diphosphate synthase, type II: Pedsa_1243.
(3) trans,trans-Farnesyl diphosphate + Isopentenyl diphosphate <=> Geranylgeranyl diphosphate. trans,trans-Farnesyl diphosphate + Isopentenyl diphosphate <=> Diphosphate + Geranylgeranyl diphosphate (R02061, EC 2.5.1.29). Catalysed by geranylgeranyl diphosphate synthase, type II: Pedsa_1243.

Riboflavin biosynthesis, plants and bacteria, GTP => riboflavin/FMN/FAD (module M00125, partly present):
(1) GTP <=> 2,5-Diamino-6-(5-phospho-D-ribosylamino)pyrimidin-4(3H)-one. GTP + 4 H2O <=> Formate + 2,5-Diamino-6-(5-phospho-D-ribosylamino)pyrimidin-4(3H)-one + 2 Orthophosphate (R00425, EC 3.5.4.25). Catalysed by 3,4-dihydroxy 2-butanone 4-phosphate synthase / GTP cyclohydrolase II: Pedsa_0362.
(2) 2,5-Diamino-6-(5-phospho-D-ribosylamino)pyrimidin-4(3H)-one <=> 5-Amino-6-(5'-phosphoribosylamino)uracil. 2,5-Diamino-6-(5-phospho-D-ribosylamino)pyrimidin-4(3H)-one + H2O <=> 5-Amino-6-(5'-phosphoribosylamino)uracil + Ammonia (R03459, EC 3.5.4.26). Catalysed by diaminohydroxyphosphoribosylaminopyrimidine deaminase / 5-amino-6-(5-phosphoribosylamino)uracil reductase: Pedsa_0906.
(3) 5-Amino-6-(5'-phosphoribosylamino)uracil <=> 5-Amino-6-(5'-phospho-D-ribitylamino)uracil. 5-Amino-6-(5'-phospho-D-ribitylamino)uracil + NADP+ <=> 5-Amino-6-(5'-phosphoribosylamino)uracil + NADPH + H+ (R03458, EC 1.1.1.193). Catalysed by diaminohydroxyphosphoribosylaminopyrimidine deaminase / 5-amino-6-(5-phosphoribosylamino)uracil reductase: Pedsa_0906.
(4) 5-Amino-6-(5'-phospho-D-ribitylamino)uracil <=> 5-Amino-6-(1-D-ribitylamino)uracil. Reaction R07280. No gene is listed for this step.
(5) New starting compound: D-Ribulose 5-phosphate <=> L-3,4-Dihydroxybutan-2-one 4-phosphate. D-Ribulose 5-phosphate <=> L-3,4-Dihydroxybutan-2-one 4-phosphate + Formate (R07281, EC 4.1.99.12). Catalysed by 3,4-dihydroxy 2-butanone 4-phosphate synthase / GTP cyclohydrolase II: Pedsa_0362.
(6) 5-Amino-6-(1-D-ribitylamino)uracil + L-3,4-Dihydroxybutan-2-one 4-phosphate <=> 6,7-Dimethyl-8-(D-ribityl)lumazine. 5-Amino-6-(1-D-ribitylamino)uracil + L-3,4-Dihydroxybutan-2-one 4-phosphate <=> 6,7-Dimethyl-8-(D-ribityl)lumazine + 2 H2O + Orthophosphate (R04457, EC 2.5.1.78). Catalysed by 6,7-dimethyl-8-ribityllumazine synthase: Pedsa_2651.
(7) 6,7-Dimethyl-8-(D-ribityl)lumazine <=> Riboflavin. 2 6,7-Dimethyl-8-(D-ribityl)lumazine <=> Riboflavin + 5-Amino-6-(1-D-ribitylamino)uracil (R00066, EC 2.5.1.9). Catalysed by riboflavin synthase: Pedsa_1826.
(8) Riboflavin <=> FMN. ATP + Riboflavin <=> ADP + FMN (R00549, EC 2.7.1.26). Catalysed by riboflavin kinase / FMN adenylyltransferase: Pedsa_0243.
(9) FMN <=> FAD. ATP + FMN <=> Diphosphate + FAD (R00161, EC 2.7.7.2). Catalysed by riboflavin kinase / FMN adenylyltransferase: Pedsa_0243.

Lysine biosynthesis, DAP aminotransferase pathway, aspartate => lysine (module M00527, partly present):
(1) L-Aspartate <=> 4-Phospho-L-aspartate. Reaction R00480 (Pedsa_0917, Pedsa_1481, Pedsa_3397), as in step 1 of module M00018.
(2) 4-Phospho-L-aspartate <=> L-Aspartate 4-semialdehyde. Reaction R02291 (Pedsa_3832), as in step 2 of module M00018.
(3) L-Aspartate 4-semialdehyde <=> (2S,4S)-4-Hydroxy-2,3,4,5-tetrahydrodipicolinate. L-Aspartate 4-semialdehyde + Pyruvate <=> (2S,4S)-4-Hydroxy-2,3,4,5-tetrahydrodipicolinate + H2O (R10147, EC 4.3.3.7). Catalysed by 4-hydroxy-tetrahydrodipicolinate synthase: Pedsa_0154, Pedsa_0769.
(4) (2S,4S)-4-Hydroxy-2,3,4,5-tetrahydrodipicolinate <=> 2,3,4,5-Tetrahydrodipicolinate. 2,3,4,5-Tetrahydrodipicolinate + NAD+ + H2O <=> (2S,4S)-4-Hydroxy-2,3,4,5-tetrahydrodipicolinate + NADH + H+ (R04198, EC 1.17.1.8). Catalysed by 4-hydroxy-tetrahydrodipicolinate reductase: Pedsa_0258. Alternatively: 2,3,4,5-Tetrahydrodipicolinate + NADP+ + H2O <=> (2S,4S)-4-Hydroxy-2,3,4,5-tetrahydrodipicolinate + NADPH + H+ (R04199, EC 1.17.1.8). Catalysed by 4-hydroxy-tetrahydrodipicolinate reductase: Pedsa_0258.
(5) 2,3,4,5-Tetrahydrodipicolinate <=> LL-2,6-Diaminoheptanedioate. Reaction R07613. No gene is listed for this step.
(6) LL-2,6-Diaminoheptanedioate <=> meso-2,6-Diaminoheptanedioate (R02735, EC 5.1.1.7). Catalysed by diaminopimelate epimerase: Pedsa_2761.
(7) meso-2,6-Diaminoheptanedioate <=> L-Lysine. meso-2,6-Diaminoheptanedioate <=> L-Lysine + CO2 (R00451, EC 4.1.1.20). Catalysed by diaminopimelate decarboxylase: Pedsa_1480.

Shikimate pathway, phosphoenolpyruvate + erythrose-4P => chorismate (module M00022, partly present):
(1) Phosphoenolpyruvate + D-Erythrose 4-phosphate <=> 2-Dehydro-3-deoxy-D-arabino-heptonate 7-phosphate. Reaction R01826. No gene is listed for this step.
(2) 2-Dehydro-3-deoxy-D-arabino-heptonate 7-phosphate <=> 3-Dehydroquinate. 2-Dehydro-3-deoxy-D-arabino-heptonate 7-phosphate <=> 3-Dehydroquinate + Orthophosphate (R03083, EC 4.2.3.4). Catalysed by 3-dehydroquinate synthase: Pedsa_1202.
(3) 3-Dehydroquinate <=> 3-Dehydroshikimate. 3-Dehydroquinate <=> 3-Dehydroshikimate + H2O (R03084, EC 4.2.1.10). Catalysed by 3-dehydroquinate dehydratase II: Pedsa_0909.
(4) 3-Dehydroshikimate <=> Shikimate. Reaction R02413. No gene is listed for this step.
(5) Shikimate <=> Shikimate 3-phosphate. ATP + Shikimate <=> ADP + Shikimate 3-phosphate (R02412, EC 2.7.1.71). Catalysed by shikimate kinase: Pedsa_3677.
(6) Shikimate 3-phosphate <=> 5-O-(1-Carboxyvinyl)-3-phosphoshikimate. Phosphoenolpyruvate + Shikimate 3-phosphate <=> Orthophosphate + 5-O-(1-Carboxyvinyl)-3-phosphoshikimate (R03460, EC 2.5.1.19). Catalysed by 3-phosphoshikimate 1-carboxyvinyltransferase: Pedsa_0649.
(7) 5-O-(1-Carboxyvinyl)-3-phosphoshikimate <=> Chorismate. 5-O-(1-Carboxyvinyl)-3-phosphoshikimate <=> Chorismate + Orthophosphate (R01714, EC 4.2.3.5). Catalysed by chorismate synthase: Pedsa_0648.

Glyoxylate cycle (module M00012, partly present):
(1) Acetyl-CoA + Oxaloacetate <=> Citrate. Citrate + CoA <=> Acetyl-CoA + H2O + Oxaloacetate (R00351, EC 2.3.3.1). Catalysed by citrate synthase: Pedsa_0640.
(2) Citrate <=> cis-Aconitate. Citrate <=> cis-Aconitate + H2O (R01325, EC 4.2.1.3). Catalysed by aconitate hydratase A / 2-methylisocitrate dehydratase: Pedsa_2445.
(3) cis-Aconitate <=> Isocitrate. Isocitrate <=> cis-Aconitate + H2O (R01900, EC 4.2.1.3). Catalysed by aconitate hydratase A / 2-methylisocitrate dehydratase: Pedsa_2445.
(4) Isocitrate <=> Glyoxylate. Reaction R00479. No gene is listed for this step.
(5) Acetyl-CoA + Glyoxylate => (S)-Malate. Reaction R00472 or R00473 then R10612. No gene is listed for this step.
(6) (S)-Malate <=> Oxaloacetate. (S)-Malate + NAD+ <=> Oxaloacetate + NADH + H+ (R00342, EC 1.1.1.37). Catalysed by malate dehydrogenase: Pedsa_0166.

Pantothenate biosynthesis, valine/L-aspartate => pantothenate (module M00119, partly present):
(1) L-Valine <=> 3-Methyl-2-oxobutanoic acid. Reaction R01214 (Pedsa_2348, Pedsa_3571), as in step 5 of module M00019.
(2) 3-Methyl-2-oxobutanoic acid <=> 2-Dehydropantoate. 5,10-Methylenetetrahydrofolate + 3-Methyl-2-oxobutanoic acid + H2O <=> Tetrahydrofolate + 2-Dehydropantoate (R01226, EC 2.1.2.11). Catalysed by 3-methyl-2-oxobutanoate hydroxymethyltransferase: Pedsa_3597.
(3) 2-Dehydropantoate <=> (R)-Pantoate. Reaction R02472. No gene is listed for this step.
(4) New starting compound: L-Aspartate <=> beta-Alanine. L-Aspartate <=> beta-Alanine + CO2 (R00489, EC 4.1.1.11). Catalysed by aspartate 1-decarboxylase: Pedsa_2816.
(5) (R)-Pantoate + beta-Alanine <=> Pantothenate. ATP + (R)-Pantoate + beta-Alanine <=> AMP + Diphosphate + Pantothenate (R02473, EC 6.3.2.1). Catalysed by pantoate--beta-alanine ligase: Pedsa_2817.

Ornithine-ammonia cycle (module M00978, partly present):
(1) Ammonia <=> L-Glutamine. ATP + L-Glutamate + Ammonia <=> ADP + Orthophosphate + L-Glutamine (R00253, EC 6.3.1.2). Catalysed by glutamine synthetase: Pedsa_1220.
(2) L-Glutamine <=> Carbamoyl phosphate. 2 ATP + L-Glutamine + HCO3- + H2O <=> 2 ADP + Orthophosphate + L-Glutamate + Carbamoyl phosphate (R00575, EC 6.3.5.5). Catalysed by carbamoyl-phosphate synthase large subunit: Pedsa_3133; carbamoyl-phosphate synthase small subunit: Pedsa_3596.
(3) Carbamoyl phosphate <=> L-Citrulline. Reaction R01398. No gene is listed for this step.
(4) L-Citrulline <=> N-(L-Arginino)succinate. ATP + L-Citrulline + L-Aspartate <=> AMP + Diphosphate + N-(L-Arginino)succinate (R01954, EC 6.3.4.5). Catalysed by argininosuccinate synthase: Pedsa_3187.
(5) N-(L-Arginino)succinate <=> L-Arginine. N-(L-Arginino)succinate <=> Fumarate + L-Arginine (R01086, EC 4.3.2.1). Catalysed by argininosuccinate lyase: Pedsa_3197.
(6) L-Arginine <=> CO2 + Ammonia. Reaction R13308. No gene is listed for this step.

Phenylalanine biosynthesis, chorismate => phenylpyruvate => phenylalanine (module M00024, partly present):
(1) Chorismate <=> Prephenate (R01715, EC 5.4.99.5). Catalysed by chorismate mutase: Pedsa_0650.
(2) Prephenate <=> Phenylpyruvate. Prephenate <=> Phenylpyruvate + H2O + CO2 (R01373, EC 4.2.1.51). Catalysed by prephenate dehydratase: Pedsa_0651.
(3) Phenylpyruvate <=> L-Phenylalanine. L-Phenylalanine + 2-Oxoglutarate <=> Phenylpyruvate + L-Glutamate (R00694, EC 2.6.1.1, 2.6.1.9). Catalysed by aspartate aminotransferase: Pedsa_0759, Pedsa_3198, Pedsa_R0032; histidinol-phosphate aminotransferase: Pedsa_1715.

Trehalose biosynthesis, D-glucose-1P => trehalose (module M00565, partly present):
(1) D-Glucose 1-phosphate <=> ADP-glucose. ATP + D-Glucose 1-phosphate <=> Diphosphate + ADP-glucose (R00948, EC 2.7.7.27). Catalysed by glucose-1-phosphate adenylyltransferase: Pedsa_0516.
(2) ADP-glucose <=> Amylose. ADP-glucose + Amylose <=> ADP + Amylose (R02421, EC 2.4.1.21). Catalysed by starch synthase: Pedsa_0517, Pedsa_2818.
(3) Amylose <=> Starch (R02110, EC 2.4.1.18). Catalysed by 1,4-alpha-glucan branching enzyme: Pedsa_0518.
(4) Starch <=> Maltodextrin. Reaction R11261. No gene is listed for this step.
(5) Maltodextrin <=> 1-alpha-D-[(1->4)-alpha-D-Glucosyl](n-1)-alpha-D-glucopyranoside. Reaction R01824. No gene is listed for this step.
(6) 1-alpha-D-[(1->4)-alpha-D-Glucosyl](n-1)-alpha-D-glucopyranoside <=> alpha,alpha-Trehalose. Reaction R11256. No gene is listed for this step.

Zeaxanthin biosynthesis, lycopene => beta-carotene => zeaxanthin (module M01045, partly present):
(1) Lycopene <=> gamma-Carotene. Reaction R05341. No gene is listed for this step.
(2) gamma-Carotene <=> beta-Carotene. Reaction R03824. No gene is listed for this step.
(3) beta-Carotene <=> beta-Cryptoxanthin. beta-Carotene + 2 Reduced ferredoxin + H+ + Oxygen <=> beta-Cryptoxanthin + 2 Oxidized ferredoxin + H2O (R07558, EC 1.14.15.24). Catalysed by beta-carotene 3-hydroxylase: Pedsa_2221.
(4) beta-Cryptoxanthin <=> Zeaxanthin. beta-Cryptoxanthin + 2 Reduced ferredoxin + H+ + Oxygen <=> Zeaxanthin + 2 Oxidized ferredoxin + H2O (R07559, EC 1.14.15.24). Catalysed by beta-carotene 3-hydroxylase: Pedsa_2221.

Further reactions:
3-Oxo-OPC8-CoA <=> OPC6-CoA. OPC6-CoA + Acetyl-CoA <=> CoA + 3-Oxo-OPC8-CoA (R07891, EC 2.3.1.16). Catalysed by acetyl-CoA acyltransferase: Pedsa_2596.
3-Oxo-OPC6-CoA <=> OPC4-CoA. OPC4-CoA + Acetyl-CoA <=> CoA + 3-Oxo-OPC6-CoA (R07895, EC 2.3.1.16). Catalysed by acetyl-CoA acyltransferase: Pedsa_2596.
3-Oxo-OPC4-CoA <=> (+)-7-Isojasmonic acid CoA. (+)-7-Isojasmonic acid CoA + Acetyl-CoA <=> CoA + 3-Oxo-OPC4-CoA (R07899, EC 2.3.1.16). Catalysed by acetyl-CoA acyltransferase: Pedsa_2596.
Acetyl-CoA <=> Acetoacetyl-CoA. 2 Acetyl-CoA <=> CoA + Acetoacetyl-CoA (R00238, EC 2.3.1.16, 2.3.1.9). Catalysed by acetyl-CoA C-acetyltransferase: Pedsa_3511; acetyl-CoA acyltransferase: Pedsa_2596.
trans-Anhydromevalonate 5-phosphate <=> Isopentenyl phosphate. trans-Anhydromevalonate 5-phosphate <=> Isopentenyl phosphate + CO2 (R12895, EC 4.1.1.126). Catalysed by flavin prenyltransferase: Pedsa_0923.
1,4-Dihydroxy-2-naphthoyl-CoA <=> 1,4-Dihydroxy-2-naphthoate. 1,4-Dihydroxy-2-naphthoyl-CoA + H2O <=> 1,4-Dihydroxy-2-naphthoate + CoA (R07262, EC 3.1.2.28). Catalysed by 1,4-dihydroxy-2-naphthoyl-CoA hydrolase: Pedsa_2924.
Hydrogen peroxide <=> Oxygen. 2 Hydrogen peroxide <=> Oxygen + 2 H2O (R00009, EC 1.11.1.6). Catalysed by catalase: Pedsa_1164.
Glycine <=> L-Serine. 5,10-Methylenetetrahydrofolate + Glycine + H2O <=> Tetrahydrofolate + L-Serine (R00945, EC 2.1.2.1). Catalysed by glycine hydroxymethyltransferase: Pedsa_3259.
Hydroxypyruvate <=> D-Glycerate. D-Glycerate + NAD+ <=> Hydroxypyruvate + NADH + H+ (R01388, EC 1.1.1.26). Catalysed by glyoxylate reductase: Pedsa_0646.
Glycine <=> Ammonia. Glycine + Tetrahydrofolate + NAD+ <=> 5,10-Methylenetetrahydrofolate + Ammonia + CO2 + NADH + H+ (R01221, EC 1.4.1.27). Catalysed by glycine cleavage system P protein (glycine dehydrogenase): Pedsa_2373; dihydrolipoyl dehydrogenase: Pedsa_0439, Pedsa_2463; glycine cleavage system T protein (aminomethyltransferase): Pedsa_3384; glycine cleavage system H protein: Pedsa_3278.
Demethylmenaquinol <=> Menaquinol. Demethylmenaquinol + S-Adenosyl-L-methionine <=> Menaquinol + S-Adenosyl-L-homocysteine (R09736, EC 2.1.1.163). Catalysed by demethylmenaquinone methyltransferase / 2-methoxy-6-polyprenyl-1,4-benzoquinol methylase: Pedsa_1965.
4-Hydroxybenzoate + all-trans-Polyprenyl diphosphate <=> 4-Hydroxy-3-polyprenylbenzoate. all-trans-Polyprenyl diphosphate + 4-Hydroxybenzoate <=> 4-Hydroxy-3-polyprenylbenzoate + Diphosphate (R05000, EC 2.5.1.39). Catalysed by 4-hydroxybenzoate polyprenyltransferase: Pedsa_1968.
4-Hydroxy-3-polyprenylbenzoate <=> 2-Polyprenylphenol. 2-Polyprenylphenol + CO2 <=> 4-Hydroxy-3-polyprenylbenzoate (R04985, EC 4.1.1.98). Catalysed by 4-hydroxy-3-polyprenylbenzoate decarboxylase: Pedsa_2089; flavin prenyltransferase: Pedsa_0923.
2-Methoxy-6-all-trans-polyprenyl-1,4-benzoquinol <=> 5-Methoxy-2-methyl-3-(all-trans-polyprenyl)benzene-1,4-diol. S-Adenosyl-L-methionine + 2-Methoxy-6-all-trans-polyprenyl-1,4-benzoquinol <=> S-Adenosyl-L-homocysteine + 5-Methoxy-2-methyl-3-(all-trans-polyprenyl)benzene-1,4-diol (R09737, EC 2.1.1.201). Catalysed by demethylmenaquinone methyltransferase / 2-methoxy-6-polyprenyl-1,4-benzoquinol methylase: Pedsa_1965.
D-Fructose 6-phosphate <=> D-Mannose 6-phosphate. D-Mannose 6-phosphate <=> D-Fructose 6-phosphate (R00772, EC 5.3.1.8). Catalysed by mannose-6-phosphate isomerase: Pedsa_2298.
D-Mannose 6-phosphate <=> D-Mannose 1-phosphate (R01818, EC 5.4.2.8). Catalysed by phosphomannomutase: Pedsa_0053.
D-Mannose 1-phosphate <=> GDP-mannose. GTP + D-Mannose 1-phosphate <=> Diphosphate + GDP-mannose (R00885, EC 2.7.7.13). Catalysed by mannose-1-phosphate guanylyltransferase: Pedsa_1022.
L-Galactose <=> L-Galactono-1,4-lactone. L-Galactose + NAD+ <=> L-Galactono-1,4-lactone + NADH + H+ (R07675, EC 1.1.1.122). Catalysed by D-threo-aldose 1-dehydrogenase: Pedsa_0483.
Uroporphyrinogen III <=> Precorrin 2. 2 S-Adenosyl-L-methionine + Uroporphyrinogen III <=> 2 S-Adenosyl-L-homocysteine + Precorrin 2 (R03194, EC 2.1.1.107). Catalysed by uroporphyrin-III C-methyltransferase: Pedsa_3425.
Anthraniloyl-CoA <=> 2-Methylquinolin-4-ol. Anthraniloyl-CoA + 2 Malonyl-CoA <=> 2-Methylquinolin-4-ol + 3 CO2 + 3 CoA (R12049, EC 2.3.1.-). Catalysed by acyl carrier protein: Pedsa_0665, Pedsa_2757.
Indoleglycerol phosphate <=> Indole. Indoleglycerol phosphate <=> Indole + D-Glyceraldehyde 3-phosphate (R02340, EC 4.2.1.20). Catalysed by tryptophan synthase alpha chain: Pedsa_1395; tryptophan synthase beta chain: Pedsa_0536, Pedsa_1396.
L-Methionine <=> S-Adenosyl-L-methionine. Orthophosphate + Diphosphate + S-Adenosyl-L-methionine <=> ATP + L-Methionine + H2O (R00177, EC 2.5.1.6). Catalysed by S-adenosylmethionine synthetase: Pedsa_2970.
L-Serine <=> O-Acetyl-L-serine. L-Serine + Acetyl-CoA <=> O-Acetyl-L-serine + CoA (R00586, EC 2.3.1.30). Catalysed by serine O-acetyltransferase: Pedsa_3671.
alpha-Carotene <=> Zeinoxanthin. alpha-Carotene + 2 Reduced ferredoxin + H+ + Oxygen <=> Zeinoxanthin + 2 Oxidized ferredoxin + H2O (R07530, EC 1.14.15.24). Catalysed by beta-carotene 3-hydroxylase: Pedsa_2221.
Canthaxanthin <=> Phoenicoxanthin. Canthaxanthin + 2 Reduced ferredoxin + H+ + Oxygen <=> Phoenicoxanthin + 2 Oxidized ferredoxin + H2O (R07568, EC 1.14.15.24). Catalysed by beta-carotene 3-hydroxylase: Pedsa_2221.
Phoenicoxanthin <=> Astaxanthin. Phoenicoxanthin + 2 Reduced ferredoxin + H+ + Oxygen <=> Astaxanthin + 2 Oxidized ferredoxin + H2O (R07572, EC 1.14.15.24). Catalysed by beta-carotene 3-hydroxylase: Pedsa_2221.
L-Arogenate <=> L-Phenylalanine. L-Arogenate <=> L-Phenylalanine + H2O + CO2 (R00691, EC 4.2.1.51). Catalysed by prephenate dehydratase: Pedsa_0651.
trans,trans-Farnesyl diphosphate <=> di-trans,poly-cis-Undecaprenyl diphosphate. trans,trans-Farnesyl diphosphate + 8 Isopentenyl diphosphate <=> di-trans,poly-cis-Undecaprenyl diphosphate + 8 Diphosphate (R06447, EC 2.5.1.31). Catalysed by undecaprenyl diphosphate synthase: Pedsa_1956.
trans,trans-Farnesyl diphosphate <=> all-trans-Octaprenyl diphosphate. trans,trans-Farnesyl diphosphate + 5 Isopentenyl diphosphate <=> all-trans-Octaprenyl diphosphate + 5 Diphosphate (R09248, EC 2.5.1.90). Catalysed by octaprenyl-diphosphate synthase: Pedsa_3826.
Acyl-carrier protein + Malonyl-CoA <=> Malonyl-[acyl-carrier protein]. Malonyl-CoA + Acyl-carrier protein <=> CoA + Malonyl-[acyl-carrier protein] (R01626, EC 2.3.1.39). Catalysed by [acyl-carrier-protein] S-malonyltransferase: Pedsa_2883.
